One subsystem of Path2Models BMID000000140966, a genome-scale metabolic model of Chloroflexus aurantiacus (strain ATCC 29366 / DSM 635 / J-10-fl): 4 reactions and 7 genes.
The model assigns no subsystems; reactions are grouped by the KEGG pathway of their KEGG reaction, so a group may be only a fragment of its pathway. Arrows are two-way because the pipeline did not curate directions.

reaction | equation | compartment | EC | gene rule | PMID
toluene,NADH:oxygen oxidoreductase (1,2-hydroxylating) | H(+) + NADH(2-) + dioxygen + toluene ⇌ toluene-cis-1,2-dihydrodiol + NAD(+) | intracellular | 1.14.12.11 | Caur_0704 or Caur_3486 | -
dienelactone hydrolase | H2O + 3-Chloro-2-methyldienelactone ⇌ H(+) + 3-chloro-2-methyl-maleylacetate | intracellular | 3.1.1.45 | Caur_2628 | -
dienelactone hydrolase | H2O + 2-chloro-5-methyl-dienelactone ⇌ H(+) + 2-chloro-5-methyl-maleylacetate | intracellular | 3.1.1.-, 3.1.1.45 | Caur_2628 | -
R05599 | H2O + (E)-2-benzylidenesuccinyl-CoA(5-) ⇌ 2-carboxymethyl-3-hydroxyphenylpropionyl-CoA | intracellular | 4.2.1.- | MetaCyc_GIXU_102_MONOMER or MetaCyc_GIXU_1366_MONOMER or MetaCyc_GIXU_1586_MONOMER or MetaCyc_GIXU_3685_MONOMER | -

Genes: Caur_0704, Caur_3486, Caur_2628, MetaCyc_GIXU_102_MONOMER, MetaCyc_GIXU_1366_MONOMER, MetaCyc_GIXU_1586_MONOMER, MetaCyc_GIXU_3685_MONOMER

Subsystem: Toluene degradation